model_glucose_xylose (bioasp/seed2lp): Membrane Lipid Metabolism
Organism: Escherichia coli str. K-12 substr. MG1655
41 reactions and 15 genes.
The model file names no subsystems; reactions are grouped by the subsystem or pathway that their identifiers have in BiGG, VMH, KEGG or MetaCyc, so a group may be only a fragment of its pathway.

- 3-Oxooctadecanoyl-CoA + CoA ⇌ Acetyl-CoA + Palmitoyl-CoA (n-C16:0CoA) in the cytosol. Acetyl-CoA acyltransferase (hexadecanoyl-CoA), (r), encoded by fadI or fadA.
- 2 Acetyl-CoA ⇌ Acetoacetyl-CoA + CoA in the cytosol. Acetyl-CoA C-acetyltransferase (EC 2.3.1.9), encoded by atoB or fadI or fadA.
- Acetoacetyl-CoA + H+ + NADH ⇌ (S)-3-Hydroxybutanoyl-CoA + NAD+ in the cytosol. 3-hydroxyacyl-CoA dehydrogenase (acetoacetyl-CoA) (EC 1.1.1.35), encoded by fadB or fadJ.
- (S)-3-Hydroxybutanoyl-CoA ⇌ Crotonoyl-CoA + H2O in the cytosol. 3-hydroxyacyl-CoA dehydratase (3-hydroxybutanoyl-CoA) (EC 4.2.1.150, 4.2.1.17, 4.2.1.55), encoded by fadB or fadJ.
- Butanoyl-CoA + FAD ⇌ Crotonoyl-CoA + FADH2 in the cytosol. Acyl-CoA dehydrogenase (butanoyl-CoA) (EC 1.3.99.3, 1.3.8.1, 1.3.99.-, 1.3.3.6, 1.3.8.7), encoded by fadE.
- Acetyl-CoA + Butanoyl-CoA ⇌ 3-Oxohexanoyl-CoA + CoA in the cytosol. Acetyl-CoA C-acyltransferase (butanoyl-CoA) (r) (EC 2.3.1.9, 2.3.1.16), encoded by fadI or fadA.
- 3-Oxohexanoyl-CoA + H+ + NADH ⇌ (S)-3-Hydroxyhexanoyl-CoA + NAD+ in the cytosol. 3-hydroxyacyl-CoA dehydrogenase (3-oxohexanoyl-CoA) (EC 1.1.1.35, 1.1.1.211), encoded by fadB or fadJ.
- (S)-3-Hydroxyhexanoyl-CoA ⇌ H2O + Trans-Hex-2-enoyl-CoA in the cytosol. 3-hydroxyacyl-CoA dehydratase (3-hydroxyhexanoyl-CoA) (EC 4.2.1.17, 4.2.1.74), encoded by fadB or fadJ.
- FAD + Hexanoyl-CoA (n-C6:0CoA) ⇌ FADH2 + Trans-Hex-2-enoyl-CoA in the cytosol. Acyl-CoA dehydrogenase (hexanoyl-CoA) (EC 1.3.99.3), encoded by fadE.
- Acetyl-CoA + Hexanoyl-CoA (n-C6:0CoA) ⇌ 3-Oxooctanoyl-CoA + CoA in the cytosol. Acetyl-CoA C-acyltransferase (hexanoyl-CoA) (r) (EC 2.3.1.9), encoded by fadI or fadA.
- 3-Oxooctanoyl-CoA + H+ + NADH ⇌ (S)-3-Hydroxyoctanoyl-CoA + NAD+ in the cytosol. 3-hydroxyacyl-CoA dehydrogenase (3-oxooctanoyl-CoA) (EC 1.1.1.35, 1.1.1.211), encoded by fadB or fadJ.
- (S)-3-Hydroxyoctanoyl-CoA ⇌ H2O + Trans-Oct-2-enoyl-CoA in the cytosol. 3-hydroxyacyl-CoA dehydratase (3-hydroxyoctanoyl-CoA) (EC 4.2.1.17, 4.2.1.74), encoded by fadB or fadJ.
- FAD + Octanoyl-CoA (n-C8:0CoA) ⇌ FADH2 + Trans-Oct-2-enoyl-CoA in the cytosol. Acyl-CoA dehydrogenase (octanoyl-CoA) (EC 1.3.99.3, 1.3.99.-, 1.3.3.6, 1.3.8.8, 1.3.8.7), encoded by fadE.
- Acetyl-CoA + Octanoyl-CoA (n-C8:0CoA) ⇌ 3-Oxodecanoyl-CoA + CoA in the cytosol. Acetyl-CoA C-acyltransferase (octanoyl-CoA) (r) (EC 2.3.1.9, 2.3.1.16), encoded by fadI or fadA.
- 3-Oxodecanoyl-CoA + H+ + NADH ⇌ (S)-3-Hydroxydecanoyl-CoA + NAD+ in the cytosol. 3-hydroxyacyl-CoA dehydrogenase (3-oxodecanoyl-CoA) (EC 1.1.1.35, 1.1.1.211), encoded by fadB or fadJ.
- (S)-3-Hydroxydecanoyl-CoA ⇌ Trans-Dec-2-enoyl-CoA + H2O in the cytosol. 3-hydroxyacyl-CoA dehydratase (3-hydroxydecanoyl-CoA) (EC 4.2.1.17, 4.2.1.74), encoded by fadB or fadJ.
- Decanoyl-CoA (n-C10:0CoA) + FAD ⇌ Trans-Dec-2-enoyl-CoA + FADH2 in the cytosol. Acyl-CoA dehydrogenase (decanoyl-CoA) (EC 1.3.99.3), encoded by fadE.
- Acetyl-CoA + Decanoyl-CoA (n-C10:0CoA) ⇌ 3-Oxododecanoyl-CoA + CoA in the cytosol. Acetyl-CoA C-acyltransferase (decanoyl-CoA) (r) (EC 2.3.1.9), encoded by fadI or fadA.
- 3-Oxododecanoyl-CoA + H+ + NADH ⇌ (S)-3-Hydroxydodecanoyl-CoA + NAD+ in the cytosol. 3-hydroxyacyl-CoA dehydrogenase (3-oxododecanoyl-CoA) (EC 1.1.1.35, 1.1.1.211), encoded by fadB or fadJ.
- (S)-3-Hydroxydodecanoyl-CoA ⇌ Trans-Dodec-2-enoyl-CoA + H2O in the cytosol. 3-hydroxyacyl-CoA dehydratase (3-hydroxydodecanoyl-CoA) (EC 4.2.1.17, 4.2.1.74), encoded by fadB or fadJ.
- Dodecanoyl-CoA (n-C12:0CoA) + FAD ⇌ Trans-Dodec-2-enoyl-CoA + FADH2 in the cytosol. Acyl-CoA dehydrogenase (dodecanoyl-CoA) (EC 1.3.99.3, 1.3.99.-, 1.3.3.6, 1.3.8.8, 1.3.8.7), encoded by fadE.
- Acetyl-CoA + Dodecanoyl-CoA (n-C12:0CoA) ⇌ 3-Oxotetradecanoyl-CoA + CoA in the cytosol. Acetyl-CoA C-acyltransferase (dodecanoyl-CoA) (r) (EC 2.3.1.9, 2.3.1.16), encoded by fadI or fadA.
- 3-Oxotetradecanoyl-CoA + H+ + NADH ⇌ (S)-3-Hydroxytetradecanoyl-CoA + NAD+ in the cytosol. 3-hydroxyacyl-CoA dehydrogenase (3-oxotetradecanoyl-CoA) (EC 1.1.1.35, 1.1.1.211), encoded by fadB or fadJ.
- (S)-3-Hydroxytetradecanoyl-CoA ⇌ H2O + Trans-Tetradec-2-enoyl-CoA in the cytosol. 3-hydroxyacyl-CoA dehydratase (3-hydroxytetradecanoyl-CoA) (EC 4.2.1.17, 4.2.1.74), encoded by fadB or fadJ.
- FAD + Tetradecanoyl-CoA (n-C14:0CoA) ⇌ FADH2 + Trans-Tetradec-2-enoyl-CoA in the cytosol. Acyl-CoA dehydrogenase (tetradecanoyl-CoA) (EC 1.3.99.3, 1.3.8.9, 1.3.99.-, 1.3.3.6, 1.3.8.8, 1.3.8.7), encoded by fadE.
- Tetradecenoyl-CoA (n-C14:1CoA) ⇌ Trans-Tetradec-2-enoyl-CoA in the cytosol. 3-cis-2-trans-enoyl-CoA isomerase (EC 5.3.3.8), encoded by fadB.
- Acetyl-CoA + Tetradecanoyl-CoA (n-C14:0CoA) ⇌ 3-Oxohexadecanoyl-CoA + CoA in the cytosol. Acetyl-CoA C-acyltransferase (tetradecanoyl-CoA) (r) (EC 2.3.1.9, 2.3.1.16, 2.3.1.155), encoded by fadI or fadA.
- 3-Oxohexadecanoyl-CoA + H+ + NADH ⇌ (S)-3-Hydroxyhexadecanoyl-CoA + NAD+ in the cytosol. 3-hydroxyacyl-CoA dehydrogenase (3-oxohexadecanoyl-CoA) (EC 1.1.1.35, 1.1.1.211), encoded by fadB or fadJ.
- (S)-3-Hydroxyhexadecanoyl-CoA ⇌ H2O + Trans-Hexadec-2-enoyl-CoA in the cytosol. 3-hydroxyacyl-CoA dehydratase (3-hydroxyhexadecanoyl-CoA) (EC 4.2.1.17, 4.2.1.74), encoded by fadB or fadJ.
- FAD + Palmitoyl-CoA (n-C16:0CoA) ⇌ FADH2 + Trans-Hexadec-2-enoyl-CoA in the cytosol. Acyl-CoA dehydrogenase (hexadecanoyl-CoA) (EC 1.3.99.3, 1.3.8.9, 1.3.99.-, 1.3.3.6, 1.3.8.8, 1.3.8.7), encoded by fadE.
- Hexadecenoyl-CoA (n-C16:1CoA) ⇌ Trans-Hexadec-2-enoyl-CoA in the cytosol. 3-cis-2-trans-enoyl-CoA isomerase (EC 5.3.3.8), encoded by fadB.
- Acetyl-CoA + ATP + Bicarbonate → ADP + H+ + Malonyl CoA + Phosphate in the cytosol. Acetyl-CoA carboxylase (EC 6.4.1.2), encoded by accA and accD and accB and accC.
- Acyl carrier protein + Malonyl CoA ⇌ CoA + Malonyl-[acyl-carrier protein] in the cytosol. Malonyl-CoA-ACP transacylase (EC 2.3.1.85, 2.3.1.86, 2.3.1.0, 2.3.1.39, 2.3.1.-), encoded by acpP and fabD.
- Acetyl-ACP + H+ + Malonyl-[acyl-carrier protein] → Acyl carrier protein + Acetoacetyl-ACP + CO2 in the cytosol. Beta-ketoacyl-ACP synthase (EC 2.3.1.180, 2.3.1.85, 2.3.1.86, 2.3.1.179, 2.3.1.-, 2.3.1.41), encoded by fabB or fabF.
- Acyl carrier protein + Acetyl-CoA ⇌ Acetyl-ACP + CoA in the cytosol. Acetyl-CoA ACP transacylase (EC 2.3.1.180, 2.3.1.85, 2.3.1.86, 2.3.1.179, 2.3.1.-, 2.3.1.38, 2.3.1.41), encoded by acpP and fabH.
- Acetyl-CoA + H+ + Malonyl-[acyl-carrier protein] → Acetoacetyl-ACP + CO2 + CoA in the cytosol. Beta-ketoacyl-ACP synthase (2) (EC 2.3.1.180), encoded by fabH.
- H+ + Malonyl-[acyl-carrier protein] → Acetyl-ACP + CO2 in the cytosol. Malonyl-ACP decarboxylase (EC 4.1.1.87), encoded by fabB.
- FAD + Stearoyl-CoA (n-C18:0CoA) ⇌ FADH2 + Trans-Octadec-2-enoyl-CoA in the cytosol. Acyl-CoA dehydrogenase (octadecanoyl-CoA), encoded by fadE.
- Octadecenoyl-CoA (n-C18:1CoA) ⇌ Trans-Octadec-2-enoyl-CoA in the cytosol. 3-cis-2-trans-enoyl-CoA isomerase (EC 5.3.3.8), encoded by fadB.
- (S)-3-Hydroxyoctadecanoyl-CoA ⇌ H2O + Trans-Octadec-2-enoyl-CoA in the cytosol. 3-hydroxyacyl-CoA dehydratase (3-hydroxyoctadecanoyl-CoA) (EC 4.2.1.134, 4.2.1.17), encoded by fadB or fadJ.
- 3-Oxooctadecanoyl-CoA + H+ + NADH ⇌ (S)-3-Hydroxyoctadecanoyl-CoA + NAD+ in the cytosol. 3-hydroxyacyl-CoA dehydrogenase (3-oxooctadecanoyl-CoA), peroxisomal (EC 1.1.1.35), encoded by fadB or fadJ.

Genes: atoB, fadI, fadA, accA, accD, accB, accC, fadE, acpP, fabH, fadB, fadJ, fabB, fabF, fabD